Pseudomonas_aeruginosa_RSW8_SEED_model (liaochen1988/Source_code_for_Pseudomonas_Metabolomics_Paper): Carbon fixation in photosynthetic organisms
Organism: Pseudomonas aeruginosa
5 reactions and 6 genes.
The model file names no subsystems; reactions are grouped by the subsystem or pathway that their identifiers have in BiGG, VMH, KEGG or MetaCyc, so a group may be only a fragment of its pathway.

1. ATP:D-ribulose-5-phosphate 1-phosphotransferase, EC 2.7.1.19
   ATP + D-Ribulose5-phosphate ⇌ ADP + H+ + D-Ribulose 1,5-bisphosphate  (cytosol_0)
   Genes: fig|287.6647.peg.3663

2. Sedoheptulose 1,7-bisphosphate D-glyceraldehyde-3-phosphate-lyase, EC 4.1.2.-, 4.1.2.13
   Sedoheptulose 1,7-bisphosphate ⇌ Glycerone-phosphate + D-Erythrose4-phosphate  (cytosol_0)
   Genes: fig|287.6647.peg.627

3. D Fructose 6 phosphate D glyceraldehyde 3 phosphate glycolaldehyde transferase, EC 2.2.1.1
   D-fructose-6-phosphate + Glyceraldehyde3-phosphate ⇌ D-Xylulose5-phosphate + D-Erythrose4-phosphate  (cytosol_0)
   Genes: fig|287.6647.peg.620

4. Sedoheptulose 1,7-bisphosphate 1-phosphohydrolase, EC 3.1.3.11, 3.1.3.37
   H2O + Sedoheptulose 1,7-bisphosphate → Phosphate + Sedoheptulose7-phosphate  (cytosol_0)
   Genes: fig|287.6647.peg.6

5. D fructose 6 phosphate D erythrose 4 phosphate lyase adding phosphate acetyl phosphate forming, EC 4.1.2.22
   Phosphate + D-fructose-6-phosphate → H2O + Acetylphosphate + D-Erythrose4-phosphate  (cytosol_0)
   Genes: fig|287.6647.peg.1471 or fig|287.6647.peg.2367

Genes: fig|287.6647.peg.3663, fig|287.6647.peg.627, fig|287.6647.peg.6, fig|287.6647.peg.1471, fig|287.6647.peg.2367, fig|287.6647.peg.620